Drug metabolism - cytochrome P450 in Lactiplantibacillus plantarum
Subsystem of Lactobacillus plantarum strain Nizo2494 (Tjmoutinho/Lactobacillus), a genome-scale metabolic model of Lactiplantibacillus plantarum. It holds 3 reactions and 5 genes.
The model file names no subsystems; reactions are grouped by the subsystem or pathway that their identifiers have in BiGG, VMH, KEGG or MetaCyc, so a group may be only a fragment of its pathway.

1. 4-hydroxy-5-phenyltetrahydro-1,3-oxazin-2-one:NAD+ oxidoreductase, EC 1.1.1.1
   NAD + 4-Hydroxy-5-phenyltetrahydro-1,3-oxazin-2-one ⇌ NADH + H+ + 5-Phenyl-1,3-oxazinane-2,4-dione  (cytosol)
   Genes: 1590_._205_._peg_._1263 or 1590_._205_._peg_._133 or 1590_._205_._peg_._1762 or 1590_._205_._peg_._1848 or 1590_._205_._peg_._2008

2. alcophosphamide:NAD+ oxidoreductase, EC 1.1.1.1
   NADH + H+ + Aldophosphamide ⇌ NAD + Alcophosphamide  (cytosol)
   Genes: 1590_._205_._peg_._1263 or 1590_._205_._peg_._133 or 1590_._205_._peg_._1762 or 1590_._205_._peg_._1848 or 1590_._205_._peg_._2008

3. 2-phenyl-1,3-propanediol monocarbamate:NAD+ oxidoreductase, EC 1.1.1.1
   NAD + 2-Phenyl-1,3-propanediol monocarbamate ⇌ NADH + H+ + 3-Carbamoyl-2-phenylpropionaldehyde  (cytosol)
   Genes: 1590_._205_._peg_._1263 or 1590_._205_._peg_._133 or 1590_._205_._peg_._1762 or 1590_._205_._peg_._1848 or 1590_._205_._peg_._2008

Genes: 1590_._205_._peg_._1263, 1590_._205_._peg_._133, 1590_._205_._peg_._1762, 1590_._205_._peg_._1848, 1590_._205_._peg_._2008